Tryptophan metabolism in Klebsiella pneumoniae hvKP1
Subsystem of AGORA2 Klebsiella pneumoniae hvKP1, a genome-scale metabolic model of Klebsiella pneumoniae hvKP1, version 2.01. It holds 16 reactions and 36 genes.
Reactions are grouped by the subsystem they have in other AGORA2 strains.

1. 5-Hydroxy-L-Tryptophan Decarboxy-Lyase (5HLTDL), EC 4.1.1.28
   5-hydroxy-L-tryptophan + proton => Carbon dioxide + Serotonin  (cytoplasm)
   Genes: WP_004181636.1 or G057_RS14615

2. 5-Hydroxykynurenamine Decarboxy-Lyase (5HXKYNDCL), EC 4.1.1.28
   5-hydroxykynurenine + proton => 5-Hydroxykynurenamine + Carbon dioxide  (cytoplasm)
   Genes: G057_RS14615 or WP_004181636.1

3. Acetyl Coenzyme A C-Acetyltransferase (ACACT1r), EC 2.3.1.9
   2 Acetyl-CoA <=> Acetoacetyl-CoA + Coenzyme A  (cytoplasm)
   Genes: WP_004214075.1 or G057_RS10285 or G057_RS15455 or G057_RS17670 or WP_004150456.1 or G057_RS05215 or G057_RS08560 or G057_RS10285 or WP_004211478.1 or G057_RS15455 or G057_RS05215 or WP_004214878.1 or WP_002916052.1 or G057_RS13600 or WP_004213056.1 or G057_RS17670 or G057_RS08560

4. anthranilate synthase (ANS), EC 4.1.3.27
   chorismate + L-glutamine => anthranilate + L-glutamate + proton + Pyruvate  (cytoplasm)
   Genes: 1267897.3.1089_1.peg or 1267897.3.947_1.peg or 1267897.3.948_2_5.peg

5. anthranilate phosphoribosyltransferase (ANPRT), EC 2.4.2.18
   anthranilate + 5-Phospho-alpha-D-ribose 1-diphosphate => Diphosphate + N-(5-Phospho-D-ribosyl)anthranilate  (cytoplasm)
   Genes: 1267897.3.948_2_5.peg

6. phosphoribosylanthranilate isomerase (PRAI), EC 5.3.1.24
   N-(5-Phospho-D-ribosyl)anthranilate <=> 1-(2-Carboxyphenylamino)-1-deoxy-D-ribulose 5-phosphate  (cytoplasm)
   Genes: 1267897.3.949_9_6.peg

7. indole-3-glycerol-phosphate synthase (IGPS), EC 4.1.1.48
   1-(2-Carboxyphenylamino)-1-deoxy-D-ribulose 5-phosphate + proton => C-(3-Indolyl)-glycerol 3-phosphate + Carbon dioxide + Water  (cytoplasm)
   Genes: 1267897.3.949_9_6.peg

8. tryptophan synthase (indoleglycerol phosphate) (TRPS1), EC 4.2.1.20
   C-(3-Indolyl)-glycerol 3-phosphate + L-serine => Glyceraldehyde 3-phosphate + Water + L-tryptophan  (cytoplasm)
   Genes: 1267897.3.950_11.peg or 1267897.3.951_10.peg

9. (1S,2R)-1-C-(indol-3-yl)glycerol 3-phosphate (TRPS3r), EC 4.2.1.20
   C-(3-Indolyl)-glycerol 3-phosphate <=> Glyceraldehyde 3-phosphate + Indole  (cytoplasm)
   Genes: (G057_RS20450 and G057_RS20445) or G057_RS00250 or WP_004214536.1 or G057_RS02845

10. tryptophan synthase (indole) (TRPS2), EC 4.2.1.122, 4.2.1.20
   Indole + L-serine => Water + L-tryptophan  (cytoplasm)
   Genes: (G057_RS20445 and G057_RS20450) or G057_RS02845 or WP_004214536.1 or G057_RS00250

11. L-Tryptophan Decarboxy-Lyase (LTDCL), EC 4.1.1.28
   proton + L-tryptophan => Carbon dioxide + Tryptamine  (cytoplasm)
   Genes: WP_004181636.1 or G057_RS14615

12. anthranilate synthase 2 (ANS2), EC 4.1.3.27
   chorismate + Ammonium => anthranilate + Water + proton + Pyruvate  (cytoplasm)
   Genes: G057_RS20460 and G057_RS20465

13. 5-(2-Formylethyl)-4,6-dihydroxypicolinate: NADP+ Oxidoreductase (FEDHPNTOR)
   5-(beta-Formylethyl)-4,6-dihydroxypicolinate + Water + Nicotinamide adenine dinucleotide phosphate <=> 5-(beta-Carboxyethyl)-4,6-dihydroxypicolinate + 2 proton + Nicotinamide adenine dinucleotide phosphate - reduced  (cytoplasm)
   Genes: WP_002913227.1 or WP_002920570.1 or G057_RS08010 or WP_004212125.1 or G057_RS14375

14. 5-(2-Formylethyl)-4,6-dihydroxypicolinate: NAD+ Oxidoreductase (FEDHPOR)
   5-(beta-Formylethyl)-4,6-dihydroxypicolinate + Water + Nicotinamide adenine dinucleotide <=> 5-(beta-Carboxyethyl)-4,6-dihydroxypicolinate + 2 proton + Nicotinamide adenine dinucleotide - reduced  (cytoplasm)
   Genes: WP_002920570.1 or WP_002913227.1 or G057_RS08010 or WP_004212125.1 or G057_RS14375

15. Catalase (HMR_4227), EC 1.11.1.6
   2 3-hydroxyanthranilate + 4 O2 => Cinnavalininate + 2 Hydrogen peroxide + 4 proton + 2 superoxide  (cytoplasm)
   Genes: G057_RS05335 or G057_RS24140

16. Picolinic Acid Decarboxylase (PCLAD), EC 4.1.1.45
   cis,cis-2-amino-3-(3-oxoprop-1-enyl)but-2-enedioate + proton => 2-aminomuconate 6-semialdehyde(1-) + Carbon dioxide  (cytoplasm)
   Genes: WP_004210368.1 or WP_004211080.1

Genes: WP_004181636.1, G057_RS14615, WP_004214075.1, G057_RS10285, G057_RS15455, G057_RS17670, WP_004150456.1, G057_RS05215, G057_RS08560, WP_004211478.1, WP_004214878.1, WP_002916052.1, G057_RS13600, WP_004213056.1, 1267897.3.948_2_5.peg, 1267897.3.1089_1.peg, 1267897.3.947_1.peg, G057_RS20460, G057_RS20465, WP_002913227.1, WP_002920570.1, G057_RS08010, WP_004212125.1, G057_RS14375, G057_RS05335, G057_RS24140, 1267897.3.949_9_6.peg, WP_004210368.1, WP_004211080.1, 1267897.3.950_11.peg, 1267897.3.951_10.peg, G057_RS20445, G057_RS20450, G057_RS02845, WP_004214536.1, G057_RS00250